Pathway: Methane metabolism - Staphylococcus aureus subsp. aureus JH9 (MRSA/VISA)
KEGG pathway saj00680
Organism: Staphylococcus aureus subsp. aureus JH9 (MRSA/VISA) (Prokaryotes > Bacteria > Bacilli > Staphylococcus)
Derived from the reference map by orthology, which does not show that the pathway is active here.
Class: Metabolism > Energy metabolism

Methane is metabolized principally by methanotrophs and methanogens in the global carbon cycle. Methanotrophs consume methane as the only source of carbon, while methanogens produce methane as a metabolic byproduct. Methylotrophs, which are microorganisms that can obtain energy for growth by oxidizing one-carbon compounds, such as methanol and methane, are situated between methanotrophs and methanogens. Methanogens can obtain energy for growth by converting a limited number of substrates to methane under anaerobic conditions. Three types of methanogenic pathways are known: CO2 to methane, methanol to methane, and acetate to methane. Methanogens use 2-mercaptoethanesulfonate (CoM; coenzyme M) as the terminal methyl carrier in methanogenesis and have four enzymes for CoM biosynthesis. Coenzyme B-Coenzyme M heterodisulfide reductase (Hdr), requiring for the final reaction steps of methanogenic pathway, is divided into two types: cytoplasmic HdrABC in most methanogens and membrane-bound HdrED in Methanosarcina species. In methanotrophs and methyltrophs methane is oxidized to form formaldehyde, which is at the diverging point for further oxidation to CO2 for energy source and assimilation for biosynthesis. There are three pathways that convert formaldehyde to C2 or C3 compounds: serine pathway, ribulose monophosphate pathway, and xylulose monophosphate pathway. The first two pathways are found in prokaryotes and the third is found in yeast. As a special case of methylotrophs, various amines can be used as carbon sources in trimethylamine metabolism.

[Formaldehyde assimilation, ribulose monophosphate pathway (module M00345, complete in this genome)]
(1) D-Ribulose 5-phosphate + Formaldehyde <=> D-arabino-Hex-3-ulose 6-phosphate (R05338, EC 4.1.2.43). Catalysed by 3-hexulose-6-phosphate synthase: SaurJH9_0593, SaurJH9_2736.
(2) D-arabino-Hex-3-ulose 6-phosphate <=> D-Fructose 6-phosphate (R05339, EC 5.3.1.27). Catalysed by 6-phospho-3-hexuloisomerase: SaurJH9_0594, SaurJH9_2737.
(3) D-Fructose 6-phosphate => D-Fructose 1,6-bisphosphate. ATP + D-Fructose 6-phosphate <=> ADP + D-Fructose 1,6-bisphosphate (R00756, EC 2.7.1.11). Catalysed by 6-phosphofructokinase 1: SaurJH9_1755.
(4) D-Fructose 1,6-bisphosphate <=> D-Glyceraldehyde 3-phosphate. D-Fructose 1,6-bisphosphate <=> Glycerone phosphate + D-Glyceraldehyde 3-phosphate (R01068, EC 4.1.2.13). Catalysed by fructose-bisphosphate aldolase, class I: SaurJH9_2628; fructose-bisphosphate aldolase, class II: SaurJH9_2161.

[Further reactions]
  Glycine => L-Serine. 5,10-Methylenetetrahydrofolate + Glycine + H2O <=> Tetrahydrofolate + L-Serine (R00945, EC 2.1.2.1). Catalysed by glycine hydroxymethyltransferase: SaurJH9_2149.
  2-Phospho-D-glycerate <=> Phosphoenolpyruvate. 2-Phospho-D-glycerate <=> Phosphoenolpyruvate + H2O (R00658, EC 4.2.1.11). Catalysed by enolase 1/2/3: SaurJH9_0801.
  Acetate <=> Acetyl phosphate. ATP + Acetate <=> ADP + Acetyl phosphate (R00315, EC 2.7.2.1). Catalysed by acetate kinase: SaurJH9_1767.
  Acetyl phosphate <=> Acetyl-CoA. Acetyl-CoA + Orthophosphate <=> CoA + Acetyl phosphate (R00230, EC 2.3.1.8). Catalysed by phosphate acetyltransferase: SaurJH9_0611.
  Acetate <=> Acetyl-CoA. ATP + Acetate + CoA <=> AMP + Diphosphate + Acetyl-CoA (R00235, EC 6.2.1.1). Catalysed by acetyl-CoA synthetase: SaurJH9_1788, SaurJH9_2631.
  D-Fructose 1,6-bisphosphate => D-Fructose 6-phosphate. D-Fructose 1,6-bisphosphate + H2O <=> D-Fructose 6-phosphate + Orthophosphate (R00762, EC 3.1.3.11). Catalysed by fructose-1,6-bisphosphatase III: SaurJH9_2539.
  3-Phospho-D-glycerate => 3-Phosphonooxypyruvate. 3-Phospho-D-glycerate + NAD+ <=> 3-Phosphonooxypyruvate + NADH + H+ (R01513, EC 1.1.1.95). Catalysed by D-3-phosphoglycerate dehydrogenase / 2-oxoglutarate reductase: SaurJH9_1779.
  L-Serine => 5,10-Methylenetetrahydromethanopterin. L-Serine + 5,6,7,8-Tetrahydromethanopterin <=> 5,10-Methylenetetrahydromethanopterin + Glycine + H2O (R09099, EC 2.1.2.1). Catalysed by glycine hydroxymethyltransferase: SaurJH9_2149.
  2-Phospho-D-glycerate <=> 3-Phospho-D-glycerate (R01518, EC 5.4.2.11, 5.4.2.12). Catalysed by 2,3-bisphosphoglycerate-dependent phosphoglycerate mutase: SaurJH9_0424, SaurJH9_2442; 2,3-bisphosphoglycerate-independent phosphoglycerate mutase: SaurJH9_0800.
  Formate => CO2. Formate + NAD+ <=> H+ + CO2 + NADH (R00519, EC 1.17.1.9). Catalysed by formate dehydrogenase: SaurJH9_0162; formate dehydrogenase major subunit: SaurJH9_2333.

[Compounds on the reference map, across all species]
CO2; Pyruvate; Acetyl-CoA; Acetate; Oxaloacetate; Glycine; Glyoxylate; Formate; L-Serine; Formaldehyde; Phosphoenolpyruvate; L-Tyrosine; D-Fructose 6-phosphate; Tetrahydrofolate; Glycerone phosphate; D-Glyceraldehyde 3-phosphate; Methanol; 5,10-Methylenetetrahydrofolate; (S)-Malate; Hydroxypyruvate; Glycerone; 3-Phospho-D-glycerate; D-Ribulose 5-phosphate; Methylamine; Acetyl phosphate; D-Xylulose 5-phosphate; CO; D-Glycerate; 2-Oxoadipate; D-Fructose 1,6-bisphosphate; Tyramine; Dimethylamine; Trimethylamine; Sulfoacetaldehyde; 2-Phospho-D-glycerate; Methanofuran; Coenzyme F420; Formylmethanofuran; O-Phospho-L-serine; S-Formylglutathione; N-Methyl-L-glutamate; Reduced coenzyme F420; Trimethylamine N-oxide; 5,6,7,8-Tetrahydromethanopterin; 5-Formyl-5,6,7,8-tetrahydromethanopterin; Methane; 3-Phosphonooxypyruvate; Coenzyme M; 2-(Methylthio)ethanesulfonate; 5,10-Methenyltetrahydromethanopterin; L-Malyl-CoA; 5,10-Methylenetetrahydromethanopterin; 5-Methyl-5,6,7,8-tetrahydromethanopterin; Coenzyme B; 5-Amino-6-(1-D-ribitylamino)uracil; Coenzyme M 7-mercaptoheptanoylthreonine-phosphate heterodisulfide; 3-Sulfopyruvate; D-arabino-Hex-3-ulose 6-phosphate; (2R)-O-Phospho-3-sulfolactate; (2R)-3-Sulfolactate; S-(Hydroxymethyl)glutathione; (R)-(Homo)2-citrate; 2-Oxopimelate; 2-Oxosuberate; 7-Oxoheptanoic acid; 7-Mercaptoheptanoic acid; 7-Mercaptoheptanoylthreonine; (-)-threo-Iso(homo)2-citrate; (R)-(Homo)3-citrate; (-)-threo-Iso(homo)3-citrate; 5-Methyl-H4SPT; Tetrahydrosarcinapterin; Coenzyme F420-3; Coenzyme F420-1; Coenzyme F420-0; 7,8-Didemethyl-8-hydroxy-5-deazariboflavin; (2S)-Lactyl-2-diphospho-5'-guanosine; (2S)-2-Phospholactate; cis-(Homo)2-aconitate; cis-(Homo)3-aconitate; gamma-Glutamyltyramine; (5-Formylfuran-3-yl)methyl phosphate; [5-(Aminomethyl)furan-3-yl]methyl phosphate; [5-(Aminomethyl)furan-3-yl]methyl diphosphate; (4-{4-[2-(gamma-L-Glutamylamino)ethyl]phenoxymethyl}furan-2-yl)methanamine; 5-Amino-5-(4-hydroxybenzyl)-6-(D-ribitylimino)-5,6-dihydrouracil; Dehydro coenzyme F420-0; Enolpyruvoyl-2-diphospho-5'-guanosine

[Modules complete in this genome]
  Formaldehyde assimilation, ribulose monophosphate pathway (M00345)

[Related pathways]
  Glycolysis / Gluconeogenesis; Pentose phosphate pathway; Glycine, serine and threonine metabolism; Lysine biosynthesis; Glyoxylate and dicarboxylate metabolism; Other carbon fixation pathways; Riboflavin metabolism; Folate biosynthesis; Nitrogen metabolism; Sulfur metabolism
